Path2Models BMID000000141524: Cysteine and methionine metabolism
Organism: Thiomonas intermedia (strain K12)
36 reactions and 41 genes.
The model assigns no subsystems; reactions are grouped by the KEGG pathway of their KEGG reaction, so a group may be only a fragment of its pathway. Arrows are two-way because the pipeline did not curate directions.

1. ATP:L-aspartate 4-phosphotransferase (MNXR861_i), EC 2.7.2.4
   ATP + L-aspartate(1-) <-> 4-phosphonato-L-aspartic acid(2-) + ADP  (intracellular)
   Genes: Tint_0427 or MetaCyc_GH6C_431_MONOMER
   KEGG R00480

2. L-Aspartate-4-semialdehyde:NADP+ oxidoreductase (phosphorylating) (MNXR832_i), EC 1.2.1.11
   H(+) + 4-phosphonato-L-aspartic acid(2-) + NADPH <-> L-aspartate 4-semialdehyde + NADP(+) + phosphate  (intracellular)
   Genes: Tint_2328 or MetaCyc_GH6C_2363_MONOMER
   KEGG R02291

3. L-Homoserine:NAD+ oxidoreductase (MNXR3044_i), EC 1.1.1.3
   H(+) + NADH(2-) + L-aspartate 4-semialdehyde <-> L-homoserine zwitterion + NAD(+)  (intracellular)
   Genes: Tint_2112
   KEGG R01773

4. L-homoserine:NADP+ oxidoreductase (MNXR3045_i), EC 1.1.1.3
   H(+) + L-aspartate 4-semialdehyde + NADPH <-> L-homoserine zwitterion + NADP(+)  (intracellular)
   Genes: Tint_2112 or MetaCyc_GH6C_2143_MONOMER
   KEGG R01775

5. Acetyl-CoA:L-homoserine O-acetyltransferase (MNXR3046_i), EC 2.3.1.31
   CoA + O-acetyl-L-homoserine zwitterion <-> acetyl-CoA(4-) + L-homoserine zwitterion  (intracellular)
   Genes: Tint_0199 or MetaCyc_GH6C_199_MONOMER
   KEGG R01776

6. acetyl-CoA:L-serine O-acetyltransferase (MNXR4808_i), EC 2.3.1.30
   CoA + O-acetyl-L-serine zwitterion <-> acetyl-CoA(4-) + L-serine  (intracellular)
   Genes: Tint_0994 or Tint_2149 or MetaCyc_GH6C_1003_MONOMER
   KEGG R00586

7. L-Serine hydro-lyase (MNXR4815_i), EC 4.3.1.17
   2-aminoacrylic acid + H2O <-> L-serine  (intracellular)
   Genes: Tint_2569
   KEGG R00590

8. L-serine hydro-lyase (adding homocysteine; L-cystathionine-forming) (MNXR1363_i), EC 4.2.1.22
   H2O + L-cystathionine dizwitterion <-> homocysteine zwitterion + L-serine  (intracellular)
   Genes: MetaCyc_GH6C_1861_MONOMER
   KEGG R01290

9. O4-succinyl-L-homoserine:hydrogen sulfide S-(3-amino-3-carboxypropyl)transferase (MNXR32404_i), EC 2.5.1.-, 2.5.1.48, 4.2.99.9
   O-succinyl-L-homoserinate(1-) + hydrogen sulfide <-> homocysteine zwitterion + succinate(2-)  (intracellular)
   Genes: Tint_2317
   KEGG R01288

10. 5-Methyltetrahydrofolate:L-homocysteine S-methyltransferase (MNXR3495_i), EC 2.1.1.13, 2.1.1.14
   L-methionine zwitterion + (6S)-5,6,7,8-tetrahydrofolate <-> homocysteine zwitterion + 5-methyltetrahydrofolate(2-)  (intracellular)
   Genes: Tint_2807 or Tint_3145 or Tint_2943 or MetaCyc_GH6C_2848_MONOMER
   KEGG R00946

11. L-cystathionine L-homocysteine-lyase (deaminating; pyruvate-forming) (MNXR1361_i), EC 4.4.1.8
   H2O + L-cystathionine dizwitterion <-> homocysteine zwitterion + NH4(+) + pyruvate  (intracellular)
   Genes: Tint_1693 or MetaCyc_GH6C_1717_MONOMER
   KEGG R01286

12. 5-Methyltetrahydropteroyltri-L-glutamate:L-homocysteine S-methyltransferase (MNXR7613_i), EC 2.1.1.14
   homocysteine zwitterion + 5-methyltetrahydropteroyltri-L-glutamate(4-) <-> tetrahydropteroyltri-L-glutamate(4-) + L-methionine zwitterion  (intracellular)
   Genes: Tint_2943 or Tint_2807 or Tint_3145 or MetaCyc_GH6C_2990_MONOMER
   KEGG R04405

13. R07396 (MNXR32571_i), EC 2.6.1.2, 2.6.1.42, 2.6.1.5, 2.6.1.57, 2.6.1.6, 2.6.1.73
   4-methylthio-2-oxobutanoate + L-glutamate <-> 2-oxoglutarate + L-methionine zwitterion  (intracellular)
   Genes: Tint_1849
   KEGG R07396

14. ATP:L-methionine S-adenosyltransferase (MNXR3487_i), EC 2.5.1.6
   H2O + ATP + L-methionine zwitterion <-> diphosphate(3-) + S-adenosyl-L-methionine + phosphate  (intracellular)
   Genes: Tint_2226 or MetaCyc_GH6C_2260_MONOMER
   KEGG R00177

15. S-Adenosyl-L-methionine:L-homocysteine S-methyltransferase (MNXR2929_i), EC 2.1.1.-, 2.1.1.10
   H(+) + S-adenosyl-L-homocysteine + L-methionine zwitterion <-> homocysteine zwitterion + S-adenosyl-L-methionine  (intracellular)
   Genes: Tint_2807 or Tint_2943 or Tint_3145 or MetaCyc_GH6C_2990_MONOMER or MetaCyc_GH6C_3198_MONOMER
   KEGG R00650

16. S-Adenosyl-L-methionine:DNA (cytosine-5-)-methyltransferase (MNXR59724_i), EC 2.1.1.37
   H(+) + a DNA 5-methylcytosine + S-adenosyl-L-homocysteine <-> DNA-Cytosines + S-adenosyl-L-methionine  (intracellular)
   Genes: MetaCyc_GH6C_1564_MONOMER
   KEGG R04858

17. S-adenosyl-L-methionine carboxy-lyase [(5-deoxy-5-adenosyl)(3-aminopropyl)methylsulfonium-forming] (MNXR484_i), EC 4.1.1.50
   H(+) + S-adenosyl-L-methionine <-> CO(2) + S-adenosylmethioninaminium  (intracellular)
   KEGG R00178

18. S-adenosylmethioninamine:putrescine 3-aminopropyltransferase (MNXR4892_i), EC 2.5.1.16
   H(+) + spermidine(3+) + 5'-S-methyl-5'-thioadenosine <-> putrescine + S-adenosylmethioninaminium  (intracellular)
   Genes: Tint_0280
   KEGG R01920

19. S-adenosylmethioninamine:spermidine 3-aminopropyltransferase (MNXR4895_i), EC 2.5.1.16, 2.5.1.22
   H(+) + 5'-S-methyl-5'-thioadenosine + spermine(4+) <-> spermidine(3+) + S-adenosylmethioninaminium  (intracellular)
   Genes: Tint_0280 or MetaCyc_GH6C_280_MONOMER
   KEGG R02869

20. S-Adenosyl-L-homocysteine hydrolase (MNXR578_i), EC 3.3.1.1
   S-adenosyl-L-homocysteine + H2O <-> homocysteine zwitterion + adenosine  (intracellular)
   Genes: Tint_2219 or MetaCyc_GH6C_2253_MONOMER
   KEGG R00192

21. O-acetyl-L-homoserine:hydrogen sulfide S-(3-amino-3-carboxypropyl)transferase (MNXR30666_i), EC 2.5.1.49, 4.2.99.10, 4.2.99.8
   O-acetyl-L-homoserine zwitterion + hydrogen sulfide <-> homocysteine zwitterion + acetate  (intracellular)
   Genes: Tint_2812 or MetaCyc_GH6C_2853_MONOMER
   KEGG R01287

22. O3-acetyl-L-serine:hydrogen-sulfide 2-amino-2-carboxyethyltransferase (MNXR30965_i), EC 2.5.1.47, 2.5.1.49, 2.5.1.65, 4.2.99.8
   acetate + L-cysteine zwitterion <-> O-acetyl-L-serine zwitterion + hydrogen sulfide  (intracellular)
   Genes: Tint_1833 or MetaCyc_GH6C_1861_MONOMER or MetaCyc_GH6C_2853_MONOMER
   KEGG R00897

23. O3-Acetyl-L-serine acetate-lyase (adding hydrogen sulfide) (MNXR1354_i), EC 2.5.1.47, 2.5.1.48
   H(+) + S-sulfo-L-cysteine + acetate <-> trioxidosulfanidosulfate(1-) + O-acetyl-L-serine zwitterion  (intracellular)
   Genes: Tint_1833 or MetaCyc_GH6C_1861_MONOMER or MetaCyc_GH6C_2853_MONOMER
   KEGG R03132

24. 3-Mercaptopyruvate:cyanide sulfurtransferase (MNXR5885_i), EC 2.8.1.2
   pyruvate + trioxidosulfanidosulfate(1-) <-> 3-mercaptopyruvate + HSO(3)(-)  (intracellular)
   Genes: Tint_0163 or Tint_1620 or Tint_2089 or Tint_2831 or Tint_2965
   KEGG R03105

25. O-acetyl-L-homoserine acetate-lyase (L-homocysteine forming) (MNXR14935_i), EC 2.5.1.49
   H(+) + thioredoxin + trioxidosulfanidosulfate(1-) + O-acetyl-L-homoserine zwitterion <-> homocysteine zwitterion + thioredoxin disulfide + acetate + HSO(3)(-)  (intracellular)
   Genes: Tint_2812
   KEGG R02026

26. Trimethylaminoacetate:L-homosysteine S-methyltransferase (MNXR949_i), EC 2.1.1.5
   homocysteine zwitterion + betaine <-> N,N-dimethylglycine zwitterion + L-methionine zwitterion  (intracellular)
   Genes: Tint_2807 or Tint_2943 or Tint_3145
   KEGG R02821

27. L-Methionine:oxygen oxidoreductase (deaminating) (MNXR10201_i), EC 1.4.3.2
   H2O + dioxygen + L-methionine zwitterion <-> NH4(+) + hydrogen peroxide + 4-methylthio-2-oxobutanoate  (intracellular)
   Genes: Tint_1849
   KEGG R00648

28. L-Cystine L-Cysteine-lyase (deaminating) (MNXR1351_i), EC 4.4.1.1, 4.4.1.8
   H2O + L-cystine zwitterion <-> NH4(+) + pyruvate + 3-disulfanyl-L-alanine zwitterion  (intracellular)
   Genes: Tint_1693
   KEGG R02408

29. L-Cysteine hydrogen-sulfide-lyase (deaminating; pyruvate-forming) (MNXR32753_i), EC 4.1.99.1, 4.4.1.1, 4.4.1.8
   H2O + L-cysteine zwitterion <-> H(+) + NH4(+) + pyruvate + hydrogen sulfide  (intracellular)
   Genes: Tint_1693
   KEGG R00782

30. L-cystathionine cysteine-lyase (deaminating; 2-oxobutanoate-forming) (MNXR1358_i), EC 4.4.1.1
   H2O + L-cystathionine dizwitterion <-> NH4(+) + 2-oxobutanoate + L-cysteine zwitterion  (intracellular)
   Genes: MetaCyc_GH6C_1861_MONOMER
   KEGG R01001

31. O-Succinyl-L-homoserine succinate-lyase (deaminating; 2-oxobutanoate-forming) (MNXR4845_i), EC 2.5.1.48, 4.2.99.9
   H(+) + H2O + O-succinyl-L-homoserinate(1-) <-> 2 H(+) + NH4(+) + 2-oxobutanoate + succinate(2-)  (intracellular)
   Genes: MetaCyc_GH6C_2352_MONOMER
   KEGG R00999

32. O-Succinyl-L-homoserine succinate-lyase (adding cysteine) (MNXR4843_i), EC 2.5.1.48, 4.2.99.9
   H(+) + succinate(2-) + L-cystathionine dizwitterion <-> L-cysteine zwitterion + O-succinyl-L-homoserinate(1-)  (intracellular)
   Genes: MetaCyc_GH6C_2352_MONOMER
   KEGG R03260

33. S-(5-deoxy-D-ribos-5-yl)-L-homocysteine homocysteine-lyase [(4S)-4,5-dihydroxypentan-2,3-dione-forming] (MNXR4623_i), EC 4.4.1.21
   homocysteine zwitterion + (S)-4,5-dihydroxypentane-2,3-dione <-> S-(5-deoxy-D-ribos-5-yl)-L-homocysteine zwitterion  (intracellular)
   KEGG R01291

34. S-Adenosyl-L-homocysteine homocysteinylribohydrolase (MNXR579_i), EC 3.2.2.9
   adenine + S-(5-deoxy-D-ribos-5-yl)-L-homocysteine zwitterion <-> S-adenosyl-L-homocysteine + H2O  (intracellular)
   Genes: Tint_0585 or MetaCyc_GH6C_592_MONOMER
   KEGG R00194

35. (R)-2-hydroxyacid:NAD+ oxidoreductase (MNXR4857_i), EC 1.1.1.-, 1.1.1.272, 1.1.1.337
   H(+) + NADH(2-) + 3-sulfonatopyruvate(2-) <-> (R)-3-sulfolactate + NAD(+)  (intracellular)
   KEGG R07136

36. Methylthioadenosine methylthioribohydrolase (MNXR55735_i), EC 3.2.2.16, 3.2.2.9
   adenine + 5-S-methyl-5-thio-alpha-D-ribofuranose <-> 5'-S-methyl-5'-thioadenosine + H2O  (intracellular)
   Genes: Tint_0585
   KEGG R01401